Exchange/demand reaction in Escherichia coli D9
Subsystem of AGORA2 Escherichia coli D9, a genome-scale metabolic model of Escherichia coli D9, version 2.01. It holds 226 reactions and 102 genes.

1. Demand for ATP, Cytosolic (DM_atp_c_)
   ATP + Water → ADP + proton + hydrogenphosphate  (cytosol)

2. DNA replication (dreplication)
   → DNA replication  (cytosol)
   Genes: unknown gene and SSJG_RS02125 and SSJG_RS02110 and SSJG_RS09770 and unknown genes and SSJG_RS14870 and SSJG_RS12835 and unknown genes and SSJG_RS02120 and unknown gene and SSJG_RS05530 and SSJG_RS20770 and SSJG_RS15675 and SSJG_RS13045 and SSJG_RS19940 and SSJG_RS00510 and SSJG_RS06245 and SSJG_RS00685 and unknown gene and SSJG_RS12875 and SSJG_RS01355

3. Protein biosynthesis (pbiosynthesis)
   → Protein biosynthesis  (cytosol)
   Genes: SSJG_RS05170 and SSJG_RS08840 and unknown gene and (SSJG_RS07065 or SSJG_RS05165) and SSJG_RS07765 and SSJG_RS01755 and SSJG_RS09120 and SSJG_RS14820 and unknown gene and SSJG_RS13655 and SSJG_RS05975 and SSJG_RS05100 and SSJG_RS05115 and SSJG_RS20735 and SSJG_RS05155 and (SSJG_RS11660 or SSJG_RS09470) and SSJG_RS00160 and SSJG_RS05030 and SSJG_RS05190 and SSJG_RS13555 and SSJG_RS21240 and SSJG_RS03595 and SSJG_RS05520 and SSJG_RS09135 and SSJG_RS17530 and SSJG_RS17505 and SSJG_RS05180 and SSJG_RS17515 and SSJG_RS00490 and SSJG_RS13845 and SSJG_RS05150 and SSJG_RS13850 and SSJG_RS05080 and SSJG_RS05125 and unknown gene and SSJG_RS14060 and SSJG_RS17520 and SSJG_RS10405 and SSJG_RS03960 and SSJG_RS02130 and SSJG_RS05175 and SSJG_RS01760 and SSJG_RS05060 and SSJG_RS05095 and SSJG_RS05065 and SSJG_RS07750 and SSJG_RS05055 and SSJG_RS05110 and SSJG_RS05105 and (SSJG_RS07060 or SSJG_RS00680) and SSJG_RS13660 and SSJG_RS05085 and SSJG_RS09125 and SSJG_RS05145 and SSJG_RS05225 and SSJG_RS05090 and SSJG_RS05070 and SSJG_RS0123315 and SSJG_RS13040 and SSJG_RS03955 and SSJG_RS18345 and SSJG_RS05130 and SSJG_RS05075 and SSJG_RS04815 and SSJG_RS05120 and SSJG_RS05140 and unknown gene and SSJG_RS05025 and SSJG_RS00150 and SSJG_RS10390 and SSJG_RS05135 and SSJG_RS19390 and SSJG_RS18295 and SSJG_RS17510 and SSJG_RS17125 and SSJG_RS10645 and SSJG_RS00155

4. RNA transcription (rtranscription)
   → RNA transcription  (cytosol)
   Genes: SSJG_RS02135 and unknown gene and SSJG_RS00170 and SSJG_RS21510 and SSJG_RS10395 and SSJG_RS20370 and unknown genes and SSJG_RS12995 and SSJG_RS13575 and SSJG_RS13050 and SSJG_RS05185 and SSJG_RS00165

Boundary reactions, cytosol, leaves the system: 4-Hydroxy-benzyl alcohol; 5-deoxyribose; 5-Methylthio-D-ribose; glycolaldehyde; Hydroquinone; Biotin; 5-Deoxyadenosine; glycine betaine; KDO(2)-lipid IV(A) with laurate.

Boundary reactions, cytosol, both ways: 4,5-dihydroxy-2,3-pentanedione; Produced biomass; Peptidoglycan polymer (n-1 subunits); 5,6-Dimethylbenzimidazole.

Boundary reactions, extracellular space, both ways: 1,5-Diaminopentane; meso-2,6-Diaminoheptanedioate; 2-Dehydro-3-deoxy-D-gluconate; 2-Hydroxyphenylacetate; 2-Oxobutanoate; (3,4-dihydroxyphenyl)acetate; 3-Hydroxyphenylacetate; 4-Aminobutanoate; 4-Aminobenzoate; 5-Methyltetrahydrofolate; 7-Dehydrochenodeoxycholate; 3alpha,12alpha-Dihydroxy-7-oxo-5beta-cholanate; chenodeoxycholate; L-cysteate(1-); Acetate; Acetaldehyde; N-acetyl-D-glucosamine; Adenosine; Adenosylcobalamin; 2-Oxoglutarate; D-alanine; L-alanine; L-alanyl-L-aspartate; L-alanyl-L-glutamine; L-alanyl-L-glutamate; L-alanylglycine; L-alanyl-L-histidine; L-alanyl-L-leucine; L-alanyl-L-threonine; Allantoin; L-arabinose; Arbutin; L-arginine; L-asparagine; arsenite; arsenate; L-aspartate; Biotin; butanesulfonate; benzoate; Benzamide; calcium(2+); Cob(I)alamin; Cob(II)alamin; Cadmium; cellobiose; L-cysteinylglycine; Choline; Cholate; Citrate; Chloride; Carbon dioxide; Co2+; L-Carnitine; cytosine; crotonobetaine; Cu2+; Cyanate; Cytidine; 2-deoxyadenosine; Deoxycytidine; Deoxyguanosine; 2,3-dihydroxicinnamic acid; 3-(2,3-Dihydroxyphenyl)propanoate; Deoxyinosine; Dimethylamine; 2-deoxy-D-ribose; Deoxyuridine; Ethanolamine; ethanesulfonate; Ethanol; formaldehyde; Fe2+; Fe3+; Ferrichrome; Folate; Formate; D-Fructose; D-Fructuronate; L-Fucose 1-phosphate; Fumarate; D-Glucose 6-phosphate; D-Galactose; D-Galactarate; D-Galactonate; galactitol; D-Galacturonate; D-Glucosamine; gamma-butyrobetaine; D-glucose; D-gluconate; D-glucarate(2-); D-glucuronate; L-glutamine; L-glutamate; Glycine; Glycyl-L-asparagine; Glycyl-L-aspartate; glycine betaine; Glycerol; Glycerol 3-phosphate; glycolate; Gly-Cys; Glycyl-L-glutamine; Glycyl-L-glutamate; Glycylleucine; Glycyl-L-methionine; Glycylphenylalanine; Glycylproline; Glycyl-L-tyrosine; Guanosine; proton; Hydrogen; Water; Hexadecanoate (n-C16:0); hexanesulfonate; Hg2+; L-histidine; Hypoxanthine; L-Idonate; L-isoleucine; indole-3-acetate; Indole; Inosine; Isethionic acid; potassium; D-lactate; L-lactate; Lactose; L-leucine; L-lysine; L-malate; Maltose; Maltohexaose; maltotriose; D-Mannose; D-Mannose 6-phosphate; mannotriose (beta-1,4); Melibiose; methanol; D-Methionine; L-methionine; L-methionyl-L-alanine; L-methionine-R-sulfoxide; L-Methionine Sulfoxide; magnesium; Mn2+; D-Mannitol; 3-(n-Morpholino)Propanesulfonic Acid; Menaquinone 7.

Boundary reactions, extracellular space, both ways: Menaquinone 8; methanesulfonate; Sodium; Nicotinate; Nicotinamide; Ammonium; NMN; Nitrite; Nitrate; O2; octadecanoate (n-C18:0); Ornithine; phenylacetate; Lead; L-phenylalanine; Protoheme; hydrogenphosphate; (R)-Pantothenate; Propionate; Diphosphate; Phenylpropanoate; L-proline; Putrescine; Pyridoxamine; Pyridoxal; Pyridoxine; Ubiquinone-8; D-ribose; Riboflavin; L-Rhamnose; Salicin; D-glucitol; D-serine; L-serine; Siroheme; sulfate; Spermidine; Succinate; Sucrose; sulfoacetate; D-Tagaturonate; Taurine; 5,6,7,8-Tetrahydrofolate; Thiamin; L-threonine; Thymidine; trimethylamine; Trimethylamine N-oxide; Trehalose; L-tryptophan; thiosulfate(2-); tetradecanoate (n-C14:0); L-tyrosine; uracil; Uridine; L-valine; Xanthine; aldehydo-D-xylose; Zinc.

Genes: SSJG_RS02125, SSJG_RS02110, SSJG_RS09770, SSJG_RS14870, SSJG_RS12835, SSJG_RS02120, SSJG_RS05530, SSJG_RS20770, SSJG_RS15675, SSJG_RS13045, SSJG_RS19940, SSJG_RS00510, SSJG_RS06245, SSJG_RS00685, SSJG_RS12875, SSJG_RS01355, SSJG_RS05170, SSJG_RS08840, SSJG_RS07065, SSJG_RS05165, SSJG_RS07765, SSJG_RS01755, SSJG_RS09120, SSJG_RS14820, SSJG_RS13655, SSJG_RS05975, SSJG_RS05100, SSJG_RS05115, SSJG_RS20735, SSJG_RS05155, SSJG_RS11660, SSJG_RS09470, SSJG_RS00160, SSJG_RS05030, SSJG_RS05190, SSJG_RS13555, SSJG_RS21240, SSJG_RS03595, SSJG_RS05520, SSJG_RS09135, SSJG_RS17530, SSJG_RS17505, SSJG_RS05180, SSJG_RS17515, SSJG_RS00490, SSJG_RS13845, SSJG_RS05150, SSJG_RS13850, SSJG_RS05080, SSJG_RS05125, SSJG_RS14060, SSJG_RS17520, SSJG_RS10405, SSJG_RS03960, SSJG_RS02130, SSJG_RS05175, SSJG_RS01760, SSJG_RS05060, SSJG_RS05095, SSJG_RS05065, SSJG_RS07750, SSJG_RS05055, SSJG_RS05110, SSJG_RS05105, SSJG_RS07060, SSJG_RS00680, SSJG_RS13660, SSJG_RS05085, SSJG_RS09125, SSJG_RS05145, SSJG_RS05225, SSJG_RS05090, SSJG_RS05070, SSJG_RS0123315, SSJG_RS13040, SSJG_RS03955, SSJG_RS18345, SSJG_RS05130, SSJG_RS05075, SSJG_RS04815, SSJG_RS05120, SSJG_RS05140, SSJG_RS05025, SSJG_RS00150, SSJG_RS10390, SSJG_RS05135, SSJG_RS19390, SSJG_RS18295, SSJG_RS17510, SSJG_RS17125, SSJG_RS10645, SSJG_RS00155, SSJG_RS02135, SSJG_RS00170, SSJG_RS21510, SSJG_RS10395, SSJG_RS20370, SSJG_RS12995, SSJG_RS13575, SSJG_RS13050, SSJG_RS05185, SSJG_RS00165